Glutathione metabolism in Streptococcus pneumoniae MNZ41
Subsystem of AGORA2 Streptococcus pneumoniae MNZ41, a genome-scale metabolic model of Streptococcus pneumoniae MNZ41, version 2.01. It holds 5 reactions and 3 genes.

1. Alanyl Aminopeptidase (Cys-Gly), EC 3.4.11.1, 3.4.11.2, 3.4.11.23, 3.4.13.-, 3.4.13.18
   L-cysteinylglycine + H2O => L-cysteine + Glycine  (cytosol)
   Genes: SP6UMMC_RS0110095 or SP6UMMC_RS0110555
   Rhea 28786; KEGG R00899; MetaNetX MNXR95828

2. Gamma-Glutamylcysteine Synthetase, EC 6.3.2.2
   ATP + L-cysteine + L-glutamate => ADP + gamma-L-Glutamyl-L-cysteine + H+ + phosphate  (cytosol)
   Rhea 13288; KEGG R00894; MetaNetX MNXR100074

3. Glutathione Synthetase, EC 6.3.2.3
   ATP + gamma-L-Glutamyl-L-cysteine + Glycine => ADP + Reduced glutathione + H+ + phosphate  (cytosol)
   Rhea 13560; KEGG R00497; MetaNetX MNXR100450

4. glutathione disulfide reductase, EC 1.8.1.7
   2 Reduced glutathione + NADP+ <=> Oxidized glutathione + H+ + NADPH  (cytosol)
   Genes: SP6UMMC_RS0103265
   MetaNetX MNXR2826

5. Gamma-glutamyltransferase, EC 2.3.2.2
   L-cysteinylglycine + L-glutamate => Reduced glutathione + H2O  (cytosol)
   MetaNetX MNXR31648

Genes: SP6UMMC_RS0110095, SP6UMMC_RS0110555, SP6UMMC_RS0103265